Pantothenate and CoA biosynthesis in Bifidobacterium sp. N4G05
Subsystem of 2013020.0 (lanl/friendlyNets), a genome-scale metabolic model of Bifidobacterium sp. N4G05. It holds 15 reactions and 9 genes.
The model file names no subsystems; reactions are grouped by the subsystem or pathway that their identifiers have in BiGG, VMH, KEGG or MetaCyc, so a group may be only a fragment of its pathway.

reaction | equation | compartment | EC | gene rule | PMID
CoA:apo-[acyl-carrier-protein] pantetheinephosphotransferase | apo-ACP + CoA <=> Adenosine 3-5-bisphosphate + ACP | cytosol | 2.7.8.-, 2.7.8.7 | WP_099571005.1 | -
ATP:pantothenate 4'-phosphotransferase | PAN + ATP => ADP + H+ + 4-phosphopantothenate | cytosol | 2.7.1.33 | WP_099595521.1 | -
(R)-4'-Phosphopantothenate:L-cysteine ligase | CTP + L-Cysteine + 4-phosphopantothenate => (R)-4'-Phosphopantothenoyl-L-cysteine + PPi + CMP + 2 H+ | cytosol | 6.3.2.5 | WP_099595520.1 | -
N-[(R)-4'-Phosphopantothenoyl]-L-cysteine carboxy-lyase | H+ + (R)-4'-Phosphopantothenoyl-L-cysteine => CO2 + Phosphopantetheine | cytosol | 4.1.1.36 | WP_099595520.1 | -
ATP:pantetheine-4'-phosphate adenylyltransferase | Phosphopantetheine + ATP => PPi + Dephospho-CoA | cytosol | 2.7.7.3 | WP_039196906.1 | -
ATP:dephospho-CoA 3'-phosphotransferase | Dephospho-CoA + ATP => ADP + CoA + H+ | cytosol | 2.7.1.24 | WP_236824479.1 | -
(R)-4'-Phosphopantothenate:L-cysteine ligase | ATP + L-Cysteine + 4-phosphopantothenate => PPi + AMP + 2 H+ + (R)-4'-Phosphopantothenoyl-L-cysteine | cytosol | 6.3.2.5, 6.3.2.51 | WP_099595520.1 | -
ATP:pantothenate 4'-phosphotransferase | N-Pantothenoylcysteine + ATP => ADP + H+ + (R)-4'-Phosphopantothenoyl-L-cysteine | cytosol | 2.7.1.33 | WP_099595521.1 | -
(R)-Pantoate:NADP+ 2-oxidoreductase | Pantoate + NADP <=> 2-Dehydropantoate + NADPH + H+ | cytosol | 1.1.1.169 | WP_099595498.1 | -
ATP:pantothenate 4'-phosphotransferase | Pantetheine + ATP => ADP + H+ + Phosphopantetheine | cytosol | 2.7.1.33, 2.7.1.34 | WP_099595521.1 | -
2,3-Dihydroxy-3-methylbutanoate:NADP+ oxidoreductase (isomerizing) | ALCTT + NADPH + H+ <=> NADP + 2,3-Dihydroxy-isovalerate | cytosol | 1.1.1.86 | WP_099595681.1 or WP_099595680.1 | -
2,3-Dihydroxy-3-methylbutanoate hydro-lyase | 2,3-Dihydroxy-isovalerate => 3-Methyl-2-oxobutanoate + H2O | cytosol | 4.2.1.9 | WP_099595467.1 | -
5,10-Methylenetetrahydrofolate:3-methyl-2-oxobutanoate hydroxymethyltransferase | H2O + 3-Methyl-2-oxobutanoate + 5-10-Methylenetetrahydrofolate => Tetrahydrofolate + 2-Dehydropantoate | cytosol | 2.1.2.11 | - | -
ATP:(R)-pantoate 4-phosphotransferase | ATP + Pantoate => ADP + H+ + (2R)-2-hydroxy-3,3-dimethyl-4-(phosphonatooxy)butanoate | cytosol | 2.7.1.169 | - | -
(R)-4-phosphopantoate:beta-alanine ligase (AMP-forming) | (2R)-2-hydroxy-3,3-dimethyl-4-(phosphonatooxy)butanoate + ATP + beta-Alanine => PPi + AMP + 2 H+ + 4-phosphopantothenate | cytosol | 6.3.2.36 | - | -

Genes: WP_099595520.1, WP_099595467.1, WP_236824479.1, WP_039196906.1, WP_099571005.1, WP_099595521.1, WP_099595498.1, WP_099595681.1, WP_099595680.1